One subsystem of cerevisiaeMod1aAccoa (notblank/Sacaromises-B-and-C), a genome-scale metabolic model of Saccharomyces cerevisiae S288C: 5 reactions and 4 genes.
The model file names no subsystems; reactions are grouped by the subsystem or pathway that their identifiers have in BiGG, VMH, KEGG or MetaCyc, so a group may be only a fragment of its pathway.

- Aminoacetone + H2O + O2 -> Hydrogen peroxide + Methylglyoxal + Ammonium in the cytosol. Aminoacetone:oxygen oxidoreductase(deaminating)(flavin-containing) (EC 1.4.3.21, 1.4.3.4, 1.4.3.6), no gene assigned.
- H+ + Methylglyoxal + NADPH -> L-Lactaldehyde + NADP+ in the cytosol. L-Lactaldehyde:NADP+ 1-oxidoreductase (EC 1.1.1.283, 1.2.1.49), encoded by GRE2 or GRE3.
- Reduced glutathione + Methylglyoxal -> (R)-S-Lactoylglutathione in the cytosol. Lactoylglutathione lyase (EC 4.4.1.5), encoded by GLO1.
- H2O + (R)-S-Lactoylglutathione -> Reduced glutathione + H+ + D-Lactate in the cytosol. Hydroxyacylglutathione hydrolase (EC 3.1.2.6), encoded by GLO2.
- Dihydroxyacetone phosphate -> Methylglyoxal + Phosphate in the cytosol. Methylglyoxal synthase (EC 4.2.3.3), no gene assigned.

Genes: GLO2, GRE2, GRE3, GLO1

Subsystem: Methylglyoxal Metabolism